Pathway: Alanine, aspartate and glutamate metabolism - Listeria monocytogenes WSLC1001 (serotype 1/2a)
KEGG pathway lmow00250
Organism: Listeria monocytogenes WSLC1001 (serotype 1/2a) (Prokaryotes > Bacteria > Bacilli > Listeria)
Derived from the reference map by orthology, which does not show that the pathway is active here.
Class: Metabolism > Amino acid metabolism

[GABA (gamma-Aminobutyrate) shunt (module M00027, partly present)]
1. L-Glutamate => 4-Aminobutanoate. L-Glutamate <=> 4-Aminobutanoate + CO2 (R00261, EC 4.1.1.15). Catalysed by glutamate decarboxylase: AX10_06235, AX10_10790, AX10_05790.
2. 4-Aminobutanoate <=> Succinate semialdehyde. Reaction R01648 or R10178. No gene is listed for this step.
3. Succinate semialdehyde => Succinate. Succinate semialdehyde + NAD+ + H2O <=> Succinate + NADH + H+ (R00713, EC 1.2.1.16). Catalysed by succinate-semialdehyde dehydrogenase / glutarate-semialdehyde dehydrogenase: gabD (AX10_13130). Alternatively: Succinate semialdehyde + NADP+ + H2O <=> Succinate + NADPH + H+ (R00714, EC 1.2.1.16, 1.2.1.79). Catalysed by succinate-semialdehyde dehydrogenase / glutarate-semialdehyde dehydrogenase: gabD.

[Further reactions]
- L-Glutamate <=> Ammonia + 2-Oxoglutarate. L-Glutamate + NADP+ + H2O <=> 2-Oxoglutarate + Ammonia + NADPH + H+ (R00248, EC 1.4.1.13, 1.4.1.4). Catalysed by glutamate dehydrogenase (NADP+): AX10_11320; glutamate synthase (NADPH) large chain: AX10_02880; glutamate synthase (NADPH) small chain: AX10_02875.
- L-Glutamine + 2-Oxoglutarate => L-Glutamate. 2 L-Glutamate + NADP+ <=> L-Glutamine + 2-Oxoglutarate + NADPH + H+ (R00114, EC 1.4.1.13). Catalysed by glutamate synthase (NADPH) large chain: AX10_02880; glutamate synthase (NADPH) small chain: AX10_02875.
- L-Glutamate => L-Glutamine. ATP + L-Glutamate + Ammonia <=> ADP + Orthophosphate + L-Glutamine (R00253, EC 6.3.1.2). Catalysed by glutamine synthetase: AX10_00570.
- L-Glutamine => Ammonia + L-Glutamate. L-Glutamine + H2O <=> L-Glutamate + Ammonia (R00256, EC 3.5.1.2, 6.3.5.5). Catalysed by carbamoyl-phosphate synthase large subunit: AX10_03410; carbamoyl-phosphate synthase small subunit: AX10_03415; phosphoribosylformylglycinamidine synthase subunit PurQ / glutaminase: AX10_03060.
- L-Glutamine => Carbamoyl phosphate. 2 ATP + L-Glutamine + HCO3- + H2O <=> 2 ADP + Orthophosphate + L-Glutamate + Carbamoyl phosphate (R00575, EC 6.3.5.5). Catalysed by carbamoyl-phosphate synthase large subunit: AX10_03410; carbamoyl-phosphate synthase small subunit: AX10_03415.
- 2-Oxoglutaramate => 2-Oxoglutarate. 2-Oxoglutaramate + H2O <=> 2-Oxoglutarate + Ammonia (R00269, EC 3.5.1.3). Catalysed by omega-amidase: AX10_09950.
- L-Glutamine => D-Glucosamine 6-phosphate. L-Glutamine + D-Fructose 6-phosphate <=> L-Glutamate + D-Glucosamine 6-phosphate (R00768, EC 2.6.1.16). Catalysed by glutamine---fructose-6-phosphate transaminase (isomerizing): AX10_12180.
- L-Glutamine => 5-Phosphoribosylamine. 5-Phosphoribosylamine + Diphosphate + L-Glutamate <=> L-Glutamine + 5-Phospho-alpha-D-ribose 1-diphosphate + H2O (R01072, EC 2.4.2.14). Catalysed by amidophosphoribosyltransferase: AX10_03050.
- Pyruvate => L-Alanine. L-Alanine + NAD+ + H2O <=> Pyruvate + Ammonia + NADH + H+ (R00396, EC 1.4.1.1). Catalysed by alanine dehydrogenase: AX10_01980.
- 2-Oxosuccinamate => Oxaloacetate. 2-Oxosuccinamate + H2O <=> Oxaloacetate + Ammonia (R00348, EC 3.5.1.3). Catalysed by omega-amidase: AX10_09950.
- L-Aspartate <=> Oxaloacetate. L-Aspartate + 2-Oxoglutarate <=> Oxaloacetate + L-Glutamate (R00355, EC 2.6.1.1). Catalysed by aspartate aminotransferase: AX10_03725.
- L-Aspartate => Oxaloacetate. L-Aspartate + H2O + Oxygen <=> Oxaloacetate + Ammonia + Hydrogen peroxide (R00357, EC 1.4.3.16). Catalysed by L-aspartate oxidase: AX10_04355.
- L-Asparagine => L-Aspartate. L-Asparagine + H2O <=> L-Aspartate + Ammonia (R00485, EC 3.5.1.1). Catalysed by L-asparaginase: AX10_03940.
- L-Aspartate <=> L-Asparagine. ATP + L-Aspartate + L-Glutamine + H2O <=> AMP + Diphosphate + L-Asparagine + L-Glutamate (R00578, EC 6.3.5.4). Catalysed by asparagine synthase (glutamine-hydrolysing): AX10_02410.
- L-Aspartate => N6-(1,2-Dicarboxyethyl)-AMP. GTP + IMP + L-Aspartate <=> GDP + Orthophosphate + N6-(1,2-Dicarboxyethyl)-AMP (R01135, EC 6.3.4.4). Catalysed by adenylosuccinate synthase: AX10_08755.
- N6-(1,2-Dicarboxyethyl)-AMP => Fumarate. N6-(1,2-Dicarboxyethyl)-AMP <=> Fumarate + AMP (R01083, EC 4.3.2.2). Catalysed by adenylosuccinate lyase: AX10_03075.
- L-Aspartate => N-Carbamoyl-L-aspartate. Carbamoyl phosphate + L-Aspartate <=> Orthophosphate + N-Carbamoyl-L-aspartate (R01397, EC 2.1.3.2). Catalysed by aspartate carbamoyltransferase catalytic subunit: AX10_03425.
- L-Aspartate => N-(L-Arginino)succinate. ATP + L-Citrulline + L-Aspartate <=> AMP + Diphosphate + N-(L-Arginino)succinate (R01954, EC 6.3.4.5). Catalysed by argininosuccinate synthase: AX10_04695.
- N-(L-Arginino)succinate => Fumarate. N-(L-Arginino)succinate <=> Fumarate + L-Arginine (R01086, EC 4.3.2.1). Catalysed by argininosuccinate lyase: AX10_04700.
